Generic genome-scale metabolic model of Homo sapiens (QuantitativeBiology/ai-hackathon-humangem): Beta oxidation of branched-chain fatty acids (mitochondrial)
Organism: Homo sapiens
13 reactions and 9 genes.

- 4(R),8-dimethyl-nonanoyl-CoA + FAD -> 4(R),8-dimethyl-trans-2-nonenoyl-CoA + FADH2 in the mitochondria. medium-chain acyl-CoA dehydrogenase (4(R),8-dimethyl-nonanoyl-CoA) (EC 1.3.8.7, 1.3.8.8), encoded by ACADL or ACADM. PMID 10407780, 9819701, 9469587, 10407780, 9819701, 9469587.
- 4(R),8-dimethyl-trans-2-nonenoyl-CoA + H2O -> 3(S)-hydroxy-4(R),8-dimethyl-nonanoyl-CoA in the mitochondria. enoyl-CoA hydratase (4(R),8-dimethyl-trans-2-nonenoyl-CoA) (EC 4.2.1.17), encoded by HADHA or ECHS1. PMID 10407780, 9819701, 9469587, 10407780, 9819701, 9469587.
- 3(S)-hydroxy-4(R),8-dimethyl-nonanoyl-CoA + NAD+ -> 3-oxo-4(R),8-dimethyl-nonanoyl-CoA + H+ + NADH in the mitochondria. 3-hydroxyacyl-CoA dehydrogenase (3(S)-hydroxy-4(R),8-dimethyl-nonanoyl-CoA) (EC 1.1.1.35, 1.1.1.211), encoded by HSD17B10 and HADHA and HADH. PMID 10407780, 9819701, 9469587, 10407780, 9819701, 9469587.
- 3-oxo-4(R),8-dimethyl-nonanoyl-CoA + CoA -> 2(R),6-dimethyl-heptanoyl-CoA + acetyl-CoA in the mitochondria. acetyl-CoA C-acyltransferase (3-oxo-4(R),8-dimethyl-nonanoyl-CoA) (EC 2.3.1.16, 1.1.1.211), encoded by HADHA and HADHB and ACAA2. PMID 10407780, 9819701, 9469587, 10407780, 9819701, 9469587.
- 2(R),6-dimethyl-heptanoyl-CoA -> 2(S),6-dimethyl-heptanoyl-CoA in the mitochondria. alpha-methylacyl-CoA racemase (2(R),6-dimethyl-heptanoyl-CoA) (EC 5.1.99.4), encoded by AMACR. PMID 10407780, 9819701, 9469587, 10407780, 9819701, 9469587.
- 2(S),6-dimethyl-heptanoyl-CoA + FAD -> 2,6-dimethyl-trans-2-heptenoyl-CoA + FADH2 in the mitochondria. medium-chain acyl-CoA dehydrogenase (2(S),6-dimethyl-heptanoyl-CoA) (EC 1.3.8.7, 1.3.8.8), encoded by ACADL or ACADM. PMID 10407780, 9819701, 9469587, 9819701, 9469587, 10407780.
- 2,6-dimethyl-trans-2-heptenoyl-CoA + H2O -> 3(S)-hydroxy-2(S),6-dimethyl-heptanoyl-CoA in the mitochondria. enoyl-CoA hydratase (2,6-dimethyl-trans-2-heptenoyl-CoA) (EC 4.2.1.17), encoded by HADHA or ECHS1. PMID 9469587, 10407780, 9819701, 9469587, 10407780, 9819701.
- 3(S)-hydroxy-2(S),6-dimethyl-heptanoyl-CoA + NAD+ -> 3-oxo-(2S)-methylisocapryloyl-CoA + H+ + NADH in the mitochondria. 3-hydroxyacyl-CoA dehydrogenase (3(S)-hydroxy-2(S),6-dimethyl-heptanoyl-CoA) (EC 1.1.1.35, 1.1.1.211), encoded by HSD17B10 and HADHA and HADH. PMID 10407780, 9819701, 9469587, 10407780, 9819701, 9469587.
- 3-oxo-(2S)-methylisocapryloyl-CoA + CoA -> 4-methyl-pentanoyl-CoA + propanoyl-CoA in the mitochondria. acetyl-CoA C-acyltransferase (3-oxo-(2S)-methylisocapryloyl-CoA) (EC 2.3.1.16, 1.1.1.211), encoded by HADHA and HADHB and ACAA2. PMID 10407780, 9819701, 9469587, 10407780, 9819701, 9469587.
- 4-methyl-pentanoyl-CoA + FAD -> 4-methyl-trans-2-pentenoyl-CoA + FADH2 in the mitochondria. medium-chain acyl-CoA dehydrogenase (4-methyl-pentanoyl-CoA) (EC 1.3.8.7, 1.3.8.8), encoded by ACADL or ACADM. PMID 9469587, 9819701, 9819701, 10407780, 10407780, 9469587.
- 4-methyl-trans-2-pentenoyl-CoA + H2O -> 3(S)-hydroxy-4-methyl-pentanoyl-CoA in the mitochondria. enoyl-CoA hydratase, short chain (4-methyl-trans-2-pentenoyl-CoA) (EC 4.2.1.17), encoded by ECHS1. PMID 10407780, 9819701, 9469587, 10407780, 9819701, 9469587.
- 3(S)-hydroxy-4-methyl-pentanoyl-CoA + NAD+ -> 3-oxo-4-methyl-pentanoyl-CoA + H+ + NADH in the mitochondria. 3-hydroxyacyl-CoA dehydrogenase (3(S)-hydroxy-4-methyl-pentanoyl-CoA) (EC 1.1.1.35, 1.1.1.211), encoded by HSD17B10 and HADHA and HADH. PMID 10407780, 9819701, 9469587, 10407780, 9819701, 9469587.
- 3-oxo-4-methyl-pentanoyl-CoA + CoA -> acetyl-CoA + isobutyryl-CoA in the mitochondria. acetyl-CoA C-acyltransferase (3-oxo-4-methyl-pentanoyl-CoA) (EC 2.3.1.16, 1.1.1.211), encoded by HADHA and HADHB and ACAA2. PMID 10407780, 9819701, 9469587, 10407780, 9819701, 9469587.

Genes: ACADL, ACADM, HADHA, ECHS1, HSD17B10, HADH, HADHB, ACAA2, AMACR